Transport, nucleus in Yarrowia lipolytica
Subsystem of Genome-scale model of Yarrowia lipolytica W29 (yhong075-sketch/iyali26_gem), a genome-scale metabolic model of Yarrowia lipolytica. It holds 34 reactions and 1 gene.

1. 1D-myo-inositol 1,3,4,5,6-pentakisphosphate diffusion (R952)
   myo-inositol 1,3,4,5,6-pentakisphosphate [cytoplasm] <=> myo-inositol 1,3,4,5,6-pentakisphosphate [nucleus]

2. 2-oxoglutarate transport (R965)
   2-oxoglutarate [cytoplasm] <=> 2-oxoglutarate [nucleus]

3. acetate transport (R1000)
   acetate [cytoplasm] <=> acetate [nucleus]

4. acetyl-CoA transport (R1001)
   acetyl-CoA [cytoplasm] <=> acetyl-CoA [nucleus]

5. ADP transport (R1008)
   ADP [cytoplasm] <=> ADP [nucleus]

6. AMP transport (R1017)
   AMP [nucleus] <=> AMP [cytoplasm]

7. ATP diffusion (R1021)
   ATP [cytoplasm] <=> ATP [nucleus]

8. bicarbonate formation (R1025)
   H2O + CO2 <=> H+_p+1 + bicarbonate  (nucleus)
   Genes: YALI1_F28274g [YALI1F28274g]

9. bicarbonate transport (R1028)
   bicarbonate [cytoplasm] <=> bicarbonate [nucleus]

10. H+ diffusion (R1161)
   H+_p+1 [cytoplasm] <=> H+_p+1 [nucleus]

11. CDP transport (R1033)
   CDP [cytoplasm] <=> CDP [nucleus]

12. CO2 transport (R1050)
   CO2 [nucleus] <=> CO2 [cytoplasm]

13. coenzyme A transport (R1055)
   CoA [cytoplasm] <=> CoA [nucleus]

14. dADP transport (R1076)
   dADP [cytoplasm] <=> dADP [nucleus]

15. dCDP transport (R1077)
   dCDP [cytoplasm] <=> dCDP [nucleus]

16. deamino-NAD+ diffusion (R1082)
   deamido-NAD(+) [cytoplasm] <=> deamido-NAD(+) [nucleus]

17. dGDP transport (R1093)
   dGDP [cytoplasm] <=> dGDP [nucleus]

18. dUDP diffusion (R1104)
   dUDP [cytoplasm] <=> dUDP [nucleus]

19. dUMP transport (R1105)
   dUMP [cytoplasm] <=> dUMP [nucleus]

20. GDP transport (R1136)
   GDP [cytoplasm] <=> GDP [nucleus]

21. hydrogen peroxide transport (R1171)
   hydrogen peroxide [cytoplasm] <=> hydrogen peroxide [nucleus]

22. inositol hexakisphosphate transport (R1177)
   myo-inositol hexakisphosphate [cytoplasm] <=> myo-inositol hexakisphosphate [nucleus]

23. L-glutamate transport (R1212)
   L-glutamate [cytoplasm] <=> L-glutamate [nucleus]

24. L-glutamine transport (R1214)
   L-glutamine [cytoplasm] <=> L-glutamine [nucleus]

25. nicotinamide diffusion (R1267)
   nicotinamide [cytoplasm] <=> nicotinamide [nucleus]

26. NMN transport (R1270)
   NMN [cytoplasm] <=> NMN [nucleus]

27. UMP transport (R1353)
   UMP [cytoplasm] <=> UMP [nucleus]

28. water diffusion (R1361)
   H2O [cytoplasm] <=> H2O [nucleus]

29. 1-phosphatidyl-1D-myo-inositol 4,5-bisphosphate transport, nucleus-cytoplasm (R1781)
   1-phosphatidyl-1D-myo-inositol 4,5-bisphosphate [nucleus] <=> 1-phosphatidyl-1D-myo-inositol 4,5-bisphosphate [cytoplasm]

30. diglyceride transport, nucleus-cytoplasm (R1782)
   diglyceride [nucleus] <=> diglyceride [cytoplasm]

31. S_Adenosyl_L_methionine transport (R2243)
   S Adenosyl L methionine [nucleus] <=> S Adenosyl L methionine [cytoplasm]

32. S_Adenosyl_L_homocysteine transport (R2245)
   S Adenosyl L homocysteine [nucleus] <=> S Adenosyl L homocysteine [cytoplasm]

33. ADP-ribose diffusion, nucleus (R_ADPRtn)
   ADP-ribose [cytoplasm] <=> ADP-ribose [nucleus]

34. diphosphate diffusion, nucleus (R_PPItn)
   diphosphate [cytoplasm] <=> diphosphate [nucleus]